Cardiolipin Biosynthesis CL(13:0/13:0/i-22:0/23:0) (SMP0225483)

Organism: Homo sapiens
Category: Metabolite Pathway / Metabolic

Description:
Cardiolipin (CL) is an important component of the inner mitochondrial membrane where it constitutes about 20% of the total lipid composition. It is essential for the optimal function of numerous enzymes that are involved in mitochondrial energy metabolism (Wikipedia). Cardiolipin biosynthesis occurs mainly in the mitochondria, but there also exists an alternative synthesis route for CDP-diacylglycerol that takes place in the endoplasmic reticulum. This second route may supplement this pathway. All membrane-localized enzymes are coloured dark green in the image. First, dihydroxyacetone phosphate (or glycerone phosphate) from glycolysis is used by the cytosolic enzyme glycerol-3-phosphate dehydrogenase [NAD(+)] to synthesize sn-glycerol 3-phosphate. Second, the mitochondrial outer membrane enzyme glycerol-3-phosphate acyltransferase esterifies an acyl-group to the sn-1 position of sn-glycerol 3-phosphate to form 1-acyl-sn-glycerol 3-phosphate (lysophosphatidic acid or LPA). Third, the enzyme 1-acyl-sn-glycerol-3-phosphate acyltransferase converts LPA into phosphatidic acid (PA or 1,2-diacyl-sn-glycerol 3-phosphate) by esterifying an acyl-group to the sn-2 position of the glycerol backbone. PA is then transferred to the inner mitochondrial membrane to continue cardiolipin synthesis. Fourth, magnesium-dependent phosphatidate cytidylyltransferase catalyzes the conversion of PA into CDP-diacylglycerol. Fifth, CDP-diacylglycerol--glycerol-3-phosphate 3-phosphatidyltransferase synthesizes phosphatidylglycerophosphate (PGP). Sixth, phosphatidylglycerophosphatase and protein-tyrosine phosphatase dephosphorylates PGP to form phosphatidylglycerol (PG). Last, cardiolipin synthase catalyzes the synthesis of cardiolipin by transferring a phosphatidyl group from a second CDP-diacylglycerol to PG. It requires a divalent metal cation cofactor.

References:
PMID 16678169, PMID 21173190, PMID 22409430, PMID 18238778, PMID 16460752, PMID 24549054, PMID 7772607, PMID 14702039, PMID 17974005